A KEGG organism pathway
Organism: Streptococcus iniae SF1 (Prokaryotes > Bacteria > Bacilli > Streptococcus)
Genes are placed on KEGG's reference pathway by orthology. The organism may not use every step.

[Genes]
  K710_0856: ABC transporter, substrate-binding protein, family 3 [K02424]
  K710_1619: hypothetical protein [K02424]
  K710_1245: RNA polymerase sigma factor RpoD [K03086]

Name of this pathway: Flagellar assembly - Streptococcus iniae SF1
KEGG pathway sik02040
Class: Cellular Processes > Cell motility
